Bacteroides sp. 3_2_5 (cgj-tang/MAMBO_MCMC_run): Methionine Metabolism
Organism: Bacteroides sp.
7 reactions and 9 genes.
The model file names no subsystems; reactions are grouped by the subsystem or pathway that their identifiers have in BiGG, VMH, KEGG or MetaCyc, so a group may be only a fragment of its pathway.

- O-Acetyl-L-homoserine + Hydrogen sulfide -> acetate + proton + L-homocysteine in the cytosol. O-acetylhomoserine (thiol)-lyase (EC 2.5.1.49), encoded by 457392.3.peg.1210 [g92] or 457392.3.peg.1558 [g93] or 457392.3.peg.2832 [g94].
- L-homocysteine + L-serine -> L-cystathionine + Water in the cytosol. cystathionine beta-synthase (EC 4.2.1.22), no gene assigned.
- L-cystathionine + Water -> 2-Oxobutanoate + L-cysteine + Ammonium in the cytosol. cystathionine g-lyase (EC 4.4.1.1), no gene assigned.
- L-cystathionine + Water -> L-homocysteine + Ammonium + pyruvate in the cytosol. cystathionine b-lyase (EC 4.4.1.8), encoded by 457392.3.peg.2272 [g212].
- L-homoserine + Succinyl-CoA -> Coenzyme A + O-Succinyl-L-homoserine in the cytosol. homoserine O-succinyltransferase (EC 2.3.1.46), encoded by 0000000.0.peg.571 [g395].
- Hydrogen sulfide + O-Succinyl-L-homoserine -> proton + L-homocysteine + Succinate in the cytosol. O-succinylhomoserine lyase (H2S), irreversible (EC 4.2.99.9), encoded by 0000000.0.peg.1210 [g637] or 0000000.0.peg.1558 [g638] or 0000000.0.peg.2832 [g639].
- ATP + Water + L-methionine -> S-Adenosyl-L-methionine + hydrogenphosphate + Diphosphate in the cytosol. methionine adenosyltransferase (EC 1.1.1.40), encoded by 0000000.0.peg.1058 [g468].